A KEGG organism pathway
Organism: Actinoplanes sp. NBRC 14428 (Prokaryotes > Bacteria > Actinomycetota > Actinoplanes)
Genes are placed on KEGG's reference pathway by orthology. The organism may not use every step.

## Reactions
  di-trans,poly-cis-Undecaprenyl diphosphate => di-trans,poly-cis-Undecaprenyl phosphate. di-trans,poly-cis-Undecaprenyl diphosphate + H2O <=> di-trans,poly-cis-Undecaprenyl phosphate + Orthophosphate (R05627, EC 3.6.1.27). Catalysed by undecaprenyl-diphosphatase: uppP1 (Asp14428_06870).
  N-Acetyl-alpha-D-glucosaminyl-diphospho-ditrans,octacis-undecaprenol + UDP-N-acetyl-D-mannosamine => N-Acetyl-beta-D-mannosaminyl-(1->4)-N-acetyl-alpha-D-glucosaminyl-diphospho-ditrans,octacis-undecaprenol. UDP-N-acetyl-D-mannosamine + N-Acetyl-alpha-D-glucosaminyl-diphospho-ditrans,octacis-undecaprenol <=> N-Acetyl-beta-D-mannosaminyl-(1->4)-N-acetyl-alpha-D-glucosaminyl-diphospho-ditrans,octacis-undecaprenol + UDP (R06129, EC 2.4.1.187). Catalysed by N-acetylglucosaminyldiphosphoundecaprenol N-acetyl-beta-D-mannosaminyltransferase: wecG (Asp14428_46680).
  CDP-glycerol + 4-O-[(2R)-1-Glycerophospho]-N-acetyl-beta-D-mannosaminyl-(1->4)-N-acetyl-alpha-D-glucosaminyl-diphospho-ditrans,octacis-undecaprenol => PolyGroP-WTA. n CDP-glycerol + 4-O-[(2R)-1-Glycerophospho]-N-acetyl-beta-D-mannosaminyl-(1->4)-N-acetyl-alpha-D-glucosaminyl-diphospho-ditrans,octacis-undecaprenol <=> n CMP + PolyGroP-WTA (R12861, EC 2.7.8.12). Catalysed by CDP-glycerol glycerophosphotransferase: Asp14428_42220, Asp14428_52090, Asp14428_54840.

## Other genes on the map
  Asp14428_59710: transcriptional regulator [K01005; EC 2.7.8.-]

The pathway described above: Teichoic acid biosynthesis - Actinoplanes sp. NBRC 14428
KEGG pathway actr00552
Class: Metabolism > Glycan biosynthesis and metabolism

Teichoic acids (TAs) are a class of cell surface glycopolymers found in the cell wall of Gram-positive bacteria. They are anionic polymers consisting of glycerol phosphate (GroP) or ribitol phosphate (RboP) repeat units linked by phosphodiester bonds. There are two types of teichoic acids: wall teichoic acid (WTA), which is attached to peptidoglycan by a disaccharide linkage unit, and lipoteichoic acid (LTA), which is attached to the plasma membrane by the Glc-DAG anchor. The repat units of both WTA and LTA may further be modified by glycosyl residues and/or D-alanine esters, generating structural variations.
